Phenylalanine, tyrosine and tryptophan biosynthesis in an organism or community that the file does not name
Subsystem of iNovo (GLBRC/iNovo), a genome-scale metabolic model of an organism or community that the file does not name. It holds 19 reactions and 19 genes.
The model file names no subsystems; reactions are grouped by the subsystem or pathway that their identifiers have in BiGG, VMH, KEGG or MetaCyc, so a group may be only a fragment of its pathway.

reaction | equation | compartment | EC | gene rule | PMID
R01073: N-(5-Phospho-D-ribosyl)anthranilate:pyrophosphate phosphoribosyl-transferase | N-(5-Phospho-D-ribosyl)anthranilate + Diphosphate ⇌ Anthranilate + -Phospho-alpha-D-ribose 1-diphosphate | cytosol | - | Saro_2023 | -
R01826: Phosphoenolpyruvate:D-erythrose-4-phosphate C-(1-carboxyvinyl)transferase | Phosphoenolpyruvate + D-Erythrose 4-phosphate + H2O → 2-Dehydro-3-deoxy-D-arabino-heptonate 7-phosphate + Orthophosphate | cytosol | - | Saro_0991 | -
R03083: 2-Dehydro-3-deoxy-D-arabino-heptonate 7-phosphate phosphate-lyase | 2-Dehydro-3-deoxy-D-arabino-heptonate 7-phosphate → 3-Dehydroquinate + Orthophosphate | cytosol | - | Saro_1899 | -
R03084: 3-Dehydroquinate hydro-lyase | 3-Dehydroquinate ⇌ 3-Dehydroshikimate + H2O | cytosol | - | Saro_2077 | -
R02413: Shikimate:NADP+ 3-oxidoreductase | Shikimate + NADP+ ⇌ 3-Dehydroshikimate + NADPH + H+ | cytosol | - | Saro_0115 or Saro_1590 | -
R02412: ATP:shikimate 3-phosphotransferase | ATP + Shikimate → ADP + Shikimate 3-phosphate | cytosol | - | Saro_1900 | -
R03460: Phosphoenolpyruvate:3-phosphoshikimate 5-O-(1-carboxyvinyl)-transferase | Phosphoenolpyruvate + Shikimate 3-phosphate ⇌ Orthophosphate + 5-O-(1-Carboxyvinyl)-3-phosphoshikimate | cytosol | - | Saro_1326 | -
R01714: 5-O-(1-Carboxyvinyl)-3-phosphoshikimate phosphate-lyase | 5-O-(1-Carboxyvinyl)-3-phosphoshikimate → Chorismate + Orthophosphate | cytosol | - | Saro_0009 | -
R00986: chorismate pyruvate-lyase | Chorismate + L-glutamine → Anthranilate + Pyruvate + L-glutamate | cytosol | - | Saro_2021 or Saro_2022 | -
R01715: Chorismate pyruvatemutase | Chorismate ⇌ Prephenate | cytosol | - | Saro_1352 | -
R01373: prephenate hydro-lyase | Prephenate ⇌ Phenylpyruvate + H2O + CO2 | cytosol | - | Saro_0467 | -
R01728: Prephenate:NAD+ oxidoreductase | Prephenate + NAD+ ⇌ 4-Hydroxyphenylpyruvate + CO2 + NADH + H+ | cytosol | - | Saro_0696 | -
R01731: L-arogenate:2-oxoglutarate aminotransferase | L-Aspartate + Prephenate → Oxaloacetate + Arogenate | cytosol | - | Saro_0792 | -
R00691: L-arogenate hydro-lyase | Arogenate → Phenylalanine + H2O + CO2 | cytosol | - | Saro_0467 | -
R00732: L-arogenate:NAD+ oxidoreductase | Arogenate + NAD+ → Tyrosine + CO2 + NADH + H+ | cytosol | - | Saro_0696 | -
R03509: N-(5-Phospho-beta-D-ribosyl)anthranilate ketol-isomerase | N-(5-Phospho-D-ribosyl)anthranilate ⇌ 1-(2-Carboxyphenylamino)-1-deoxy-D-ribulose 5-phosphate | cytosol | - | Saro_1304 | -
R03508: 1-(2-Carboxyphenylamino)-1-deoxy-D-ribulose-5-phosphate carboxy-lyase | 1-(2-Carboxyphenylamino)-1-deoxy-D-ribulose 5-phosphate ⇌ Indoleglycerol phosphate + CO2 + H2O | cytosol | - | Saro_2024 | -
R02340: (1S,2R)-1-C-(indol-3-yl)glycerol 3-phosphate D-glyceraldehyde-3-phosphate-lyase | Indoleglycerol phosphate ⇌ Indole + D-Glyceraldehyde 3-phosphate | cytosol | - | Saro_1301 | -
R00674: L-serine hydro-lyase | Serine + Indole → Tryptophan + H2O | cytosol | - | Saro_1301 or Saro_1302 | -